Biosynthesis of secondary metabolites - Microbacterium terricola (part 2 of 2)
KEGG pathway mtec01110
Organism: Microbacterium terricola (Prokaryotes > Bacteria > Actinomycetota > Microbacterium)
Derived from the reference map by orthology, which does not show that the pathway is active here.
Only part of this genome's gene assignments is listed here.

Further reactions:
* Malonyl-CoA <=> Dodecanoyl-[acyl-carrier protein]. Malonyl-CoA + Acetyl-CoA <=> Dodecanoyl-[acyl-carrier protein] (R11671). Catalysed by 3-oxoacyl-[acyl-carrier protein] reductase: OAU46_02175, fabG (OAU46_08860), OAU46_11855, OAU46_15030; [acyl-carrier-protein] S-malonyltransferase: OAU46_07850.
* L-Aspartate <=> Oxaloacetate. L-Aspartate + 2-Oxoglutarate <=> Oxaloacetate + L-Glutamate (R00355, EC 2.6.1.1). Catalysed by aspartate aminotransferase: OAU46_03510.
* Pyruvate <=> Phosphoenolpyruvate. ATP + Pyruvate <=> ADP + Phosphoenolpyruvate (R00200, EC 2.7.1.40). Catalysed by pyruvate kinase: pyk (OAU46_08530).
* Pyruvate <=> Acetyl-CoA. Pyruvate + CoA + NAD+ <=> Acetyl-CoA + CO2 + NADH + H+ (R00209, EC 1.2.1.104). Catalysed by pyruvate dehydrogenase E1 component: aceE (OAU46_07860); dihydrolipoyl dehydrogenase: lpdA; pyruvate dehydrogenase E2 component (dihydrolipoyllysine-residue acetyltransferase): sucB (OAU46_07945).
* Oxaloacetate <=> Phosphoenolpyruvate. GTP + Oxaloacetate <=> GDP + Phosphoenolpyruvate + CO2 (R00431, EC 4.1.1.32). Catalysed by phosphoenolpyruvate carboxykinase (GTP): OAU46_11510, OAU46_13370.
* Oxaloacetate <=> Phosphoenolpyruvate. ITP + Oxaloacetate <=> IDP + Phosphoenolpyruvate + CO2 (R00726, EC 4.1.1.32). Catalysed by phosphoenolpyruvate carboxykinase (GTP): OAU46_11510, OAU46_13370.
* Sinapyl alcohol <=> Syringyl lignin (R03919, EC 1.11.1.21). Catalysed by catalase-peroxidase: katG (OAU46_10985).
* L-Tyrosine <=> 3-(4-Hydroxyphenyl)pyruvate. L-Tyrosine + 2-Oxoglutarate <=> 3-(4-Hydroxyphenyl)pyruvate + L-Glutamate (R00734, EC 2.6.1.1, 2.6.1.9). Catalysed by aspartate aminotransferase: OAU46_03510; histidinol-phosphate aminotransferase: OAU46_09925, hisC.
* Coniferyl alcohol <=> Guaiacyl lignin (R02596, EC 1.11.1.21). Catalysed by catalase-peroxidase: katG.
* 4-Coumaryl alcohol <=> p-Hydroxyphenyl lignin (R04007, EC 1.11.1.21). Catalysed by catalase-peroxidase: katG.
* Isopentenyl diphosphate + Geranyl diphosphate <=> 2-cis,6-trans-Farnesyl diphosphate. Geranyl diphosphate + Isopentenyl diphosphate <=> 2-cis,6-trans-Farnesyl diphosphate + Diphosphate (R08528, EC 2.5.1.68). Catalysed by short-chain Z-isoprenyl diphosphate synthase: OAU46_05840.
* Dimethylallyl diphosphate <=> tRNA containing 6-isopentenyladenosine. Dimethylallyl diphosphate + tRNA adenine <=> Diphosphate + tRNA containing 6-isopentenyladenosine (R01122, EC 2.5.1.75). Catalysed by tRNA dimethylallyltransferase: miaA (OAU46_09980).
* Dimethylallyl diphosphate <=> 1-Hydroxy-2-methyl-2-butenyl 4-diphosphate. Dimethylallyl diphosphate + 2 Oxidized ferredoxin + H2O <=> 1-Hydroxy-2-methyl-2-butenyl 4-diphosphate + 2 Reduced ferredoxin + 2 H+ (R08210, EC 1.17.7.4). Catalysed by 4-hydroxy-3-methylbut-2-en-1-yl diphosphate reductase: OAU46_05895.
* L-Valine <=> 3-Methyl-2-oxobutanoic acid. L-Valine + Pyruvate <=> 3-Methyl-2-oxobutanoic acid + L-Alanine (R01215, EC 2.6.1.66). Catalysed by alanine-synthesizing transaminase: OAU46_10890.
* L-Valine <=> 3-Methyl-2-oxobutanoic acid. L-Valine + H2O + NAD+ <=> 3-Methyl-2-oxobutanoic acid + Ammonia + NADH + H+ (R01434, EC 1.4.1.9). Catalysed by leucine dehydrogenase: OAU46_05180.
* L-Isoleucine <=> (S)-3-Methyl-2-oxopentanoic acid. L-Isoleucine + NAD+ + H2O <=> (S)-3-Methyl-2-oxopentanoic acid + Ammonia + NADH + H+ (R02196, EC 1.4.1.9). Catalysed by leucine dehydrogenase: OAU46_05180.
* 2-Oxoglutarate <=> Succinyl-CoA. 2-Oxoglutarate + CoA + NAD+ <=> Succinyl-CoA + CO2 + NADH + H+ (R08549, EC 1.2.1.105). Catalysed by dihydrolipoyl dehydrogenase: lpdA; multifunctional 2-oxoglutarate metabolism enzyme: OAU46_10815.
* L-Glutamate <=> 2-Oxoglutarate. 2 L-Glutamate + NADP+ <=> L-Glutamine + 2-Oxoglutarate + NADPH + H+ (R00114, EC 1.4.1.13). Catalysed by glutamate synthase (NADPH) large chain: gltB (OAU46_08520); glutamate synthase (NADPH) small chain: OAU46_08525.
* L-Glutamate <=> L-Glutamyl 5-phosphate. ATP + L-Glutamate <=> ADP + L-Glutamyl 5-phosphate (R00239, EC 2.7.2.11). Catalysed by glutamate 5-kinase: proB (OAU46_07540).
* L-Glutamate <=> N-Acetyl-L-glutamate. Acetyl-CoA + L-Glutamate <=> CoA + N-Acetyl-L-glutamate (R00259, EC 2.3.1.1). Catalysed by amino-acid N-acetyltransferase: OAU46_13475; glutamate N-acetyltransferase / amino-acid N-acetyltransferase: argJ (OAU46_09835).
* N-Acetyl-L-glutamate <=> N-Acetyl-L-glutamate 5-phosphate. ATP + N-Acetyl-L-glutamate <=> ADP + N-Acetyl-L-glutamate 5-phosphate (R02649, EC 2.7.2.8). Catalysed by acetylglutamate kinase: argB (OAU46_09830).
* Uroporphyrinogen I <=> Coproporphyrinogen I. Uroporphyrinogen I <=> Coproporphyrinogen I + 4 CO2 (R04972, EC 4.1.1.37). Catalysed by uroporphyrinogen decarboxylase: hemE.
* Heme <=> Heme O. Heme + H2O + trans,trans-Farnesyl diphosphate <=> Heme O + Diphosphate (R07411, EC 2.5.1.141). Catalysed by heme o synthase: OAU46_08945.
* Heme <=> Biliverdin. Heme + 6 Reduced ferredoxin + 3 Oxygen + 6 H+ <=> Biliverdin + Fe2+ + CO + 6 Oxidized ferredoxin + 3 H2O (R11579, EC 1.14.15.20). Catalysed by heme oxygenase (biliverdin-producing, ferredoxin): OAU46_15005.
* 3-Phospho-D-glycerate <=> 3-Phospho-D-glyceroyl phosphate. ATP + 3-Phospho-D-glycerate <=> ADP + 3-Phospho-D-glyceroyl phosphate (R01512, EC 2.7.2.3). Catalysed by phosphoglycerate kinase: OAU46_08995.
* 3-Phospho-D-glycerate <=> 3-Phosphonooxypyruvate. 3-Phospho-D-glycerate + NAD+ <=> 3-Phosphonooxypyruvate + NADH + H+ (R01513, EC 1.1.1.95). Catalysed by D-3-phosphoglycerate dehydrogenase / 2-oxoglutarate reductase: serA (OAU46_06675).
* L-Serine <=> Pyruvate. L-Serine <=> Pyruvate + Ammonia (R00220, EC 4.3.1.17, 4.3.1.19). Catalysed by L-serine dehydratase: OAU46_02435; threonine dehydratase: ilvA (OAU46_05815).
* L-Serine <=> O-Phospho-L-serine. O-Phospho-L-serine + H2O <=> L-Serine + Orthophosphate (R00582, EC 3.1.3.3). Catalysed by phosphoserine phosphatase: serB (OAU46_08850).
* O-Phospho-L-serine <=> 3-Phosphonooxypyruvate. O-Phospho-L-serine + 2-Oxoglutarate <=> 3-Phosphonooxypyruvate + L-Glutamate (R04173, EC 2.6.1.52). Catalysed by phosphoserine aminotransferase: serC (OAU46_04765).
* L-Serine <=> L-Cysteine. L-Serine + Hydrogen sulfide <=> L-Cysteine + H2O (R00891, EC 4.2.1.22). Catalysed by cystathionine beta-synthase: OAU46_02045.
* L-Serine <=> L-Cystathionine. L-Serine + L-Homocysteine <=> L-Cystathionine + H2O (R01290, EC 4.2.1.22). Catalysed by cystathionine beta-synthase: OAU46_02045.
* L-Cystathionine <=> L-Homocysteine. L-Cystathionine + H2O <=> L-Homocysteine + Ammonia + Pyruvate (R01286, EC 4.4.1.13). Catalysed by cysteine-S-conjugate beta-lyase: OAU46_08895.
* L-Homocysteine <=> L-Methionine. 5-Methyltetrahydrofolate + L-Homocysteine <=> Tetrahydrofolate + L-Methionine (R00946, EC 2.1.1.13). Catalysed by 5-methyltetrahydrofolate--homocysteine methyltransferase: metH (OAU46_02800).
* 2-(2'-Methylthio)ethylmalic acid <=> 3-(2'-Methylthio)ethylmalic acid (R08620, EC 4.2.1.170). Catalysed by 3-isopropylmalate/(R)-2-methylmalate dehydratase large subunit: leuC.
* 2-Oxo-5-methylthiopentanoic acid <=> Homomethionine. 2-Oxo-5-methylthiopentanoic acid + L-Amino acid <=> Homomethionine + 2-Oxo acid (R08622, EC 2.6.1.-). Catalysed by branched-chain amino acid aminotransferase: OAU46_06705.
* L-Homocysteine <=> L-Methionine. 5-Methyltetrahydropteroyltri-L-glutamate + L-Homocysteine <=> Tetrahydropteroyltri-L-glutamate + L-Methionine (R04405, EC 2.1.1.14). Catalysed by 5-methyltetrahydropteroyltriglutamate--homocysteine methyltransferase: metE (OAU46_09945).
* L-Homocysteine <=> L-Methionine. S-Methyl-L-methionine + L-Homocysteine <=> 2 L-Methionine (R11063, EC 2.1.1.10). Catalysed by homocysteine S-methyltransferase: mmuM (OAU46_00685).
* D-Glycerate <=> 2-Phospho-D-glycerate. D-Glycerate + ATP <=> 2-Phospho-D-glycerate + ADP (R08572, EC 2.7.1.165). Catalysed by glycerate 2-kinase: OAU46_01045.
* 2-Phospho-D-glycerate <=> Phosphoenolpyruvate. 2-Phospho-D-glycerate <=> Phosphoenolpyruvate + H2O (R00658, EC 4.2.1.11). Catalysed by enolase 1/2/3: eno (OAU46_05750).
* 2-Phospho-D-glycerate <=> 3-Phospho-D-glycerate (R01518, EC 5.4.2.11). Catalysed by 2,3-bisphosphoglycerate-dependent phosphoglycerate mutase: OAU46_04535; 2,3-bisphosphoglycerate-dependent phosphoglycerate mutase: OAU46_08750.
* Ammonia <=> L-Glutamine. L-Glutamine + H2O <=> L-Glutamate + Ammonia (R00256, EC 3.5.1.2, 6.3.5.5). Catalysed by carbamoyl-phosphate synthase large subunit: carB; carbamoyl-phosphate synthase small subunit: carA; phosphoribosylformylglycinamidine synthase subunit PurQ / glutaminase: purQ (OAU46_14100).
* L-Proline <=> (S)-1-Pyrroline-5-carboxylate. L-Proline + NAD+ <=> (S)-1-Pyrroline-5-carboxylate + NADH + H+ (R01248, EC 1.5.1.2). Catalysed by pyrroline-5-carboxylate reductase: proC (OAU46_02665).
* L-Proline <=> (S)-1-Pyrroline-5-carboxylate. L-Proline + NADP+ <=> (S)-1-Pyrroline-5-carboxylate + NADPH + H+ (R01251, EC 1.5.1.2). Catalysed by pyrroline-5-carboxylate reductase: proC.
* ATP + Glycerol <=> ADP + sn-Glycerol 3-phosphate (R00847, EC 2.7.1.30). Catalysed by glycerol kinase: glpK (OAU46_10415).
* Links sn-Glycerol 3-phosphate and Glycerol. sn-Glycerol 3-phosphate + H2O <=> Glycerol + Orthophosphate (R00841, EC 3.1.3.21). Catalysed by glycerol-1-phosphatase: OAU46_09760.
* Links D-Glyceraldehyde and D-Glycerate. D-Glyceraldehyde + NAD+ + H2O <=> D-Glycerate + NADH + H+ (R01752, EC 1.2.1.3). Catalysed by aldehyde dehydrogenase (NAD+): OAU46_10245.
* Phosphatidate <=> CDP-diacylglycerol. CTP + Phosphatidate <=> Diphosphate + CDP-diacylglycerol (R01799, EC 2.7.7.41). Catalysed by phosphatidate cytidylyltransferase: OAU46_07135.
* Phosphatidate <=> 1-Acyl-sn-glycerol 3-phosphate. Phosphatidate + CoA <=> 1-Acyl-sn-glycerol 3-phosphate + Acyl-CoA (R02241, EC 2.3.1.51). Catalysed by 1-acyl-sn-glycerol-3-phosphate acyltransferase: OAU46_09390, OAU46_10405.
* 1,2-Diacyl-sn-glycerol <=> Phosphatidate. ATP + 1,2-Diacyl-sn-glycerol <=> ADP + Phosphatidate (R02240, EC 2.7.1.107). Catalysed by diacylglycerol kinase (ATP): OAU46_10820.
* ADP <=> ATP. ATP + NDP <=> ADP + Nucleoside triphosphate (R00331, EC 2.7.4.6). Catalysed by nucleoside-diphosphate kinase: ndk (OAU46_07505).
* L-Ornithine <=> L-Glutamate 5-semialdehyde. L-Ornithine + 2-Oxoglutarate <=> L-Glutamate 5-semialdehyde + L-Glutamate (R00667, EC 2.6.1.13). Catalysed by ornithine--oxo-acid transaminase: rocD (OAU46_00870).
* L-Glutamate 5-semialdehyde <=> L-Glutamyl 5-phosphate. L-Glutamate 5-semialdehyde + Orthophosphate + NADP+ <=> L-Glutamyl 5-phosphate + NADPH + H+ (R03313, EC 1.2.1.41). Catalysed by glutamate-5-semialdehyde dehydrogenase: OAU46_07545.
* N-Acetyl-L-glutamate 5-semialdehyde <=> N-Acetyl-L-glutamate 5-phosphate. N-Acetyl-L-glutamate 5-semialdehyde + Orthophosphate + NADP+ <=> N-Acetyl-L-glutamate 5-phosphate + NADPH + H+ (R03443, EC 1.2.1.38). Catalysed by N-acetyl-gamma-glutamyl-phosphate reductase: argC (OAU46_09840).
* sn-Glycerol 3-phosphate <=> Glycerone phosphate. sn-Glycerol 3-phosphate + NAD+ <=> Glycerone phosphate + NADH + H+ (R00842, EC 1.1.1.94). Catalysed by glycerol-3-phosphate dehydrogenase (NAD(P)+): OAU46_06830.
* sn-Glycerol 3-phosphate <=> Glycerone phosphate. sn-Glycerol 3-phosphate + NADP+ <=> Glycerone phosphate + NADPH + H+ (R00844, EC 1.1.1.94). Catalysed by glycerol-3-phosphate dehydrogenase (NAD(P)+): OAU46_06830.
* sn-Glycerol 3-phosphate <=> Glycerone phosphate. sn-Glycerol 3-phosphate + FAD <=> Glycerone phosphate + FADH2 (R00848, EC 1.1.5.3). Catalysed by glycerol-3-phosphate dehydrogenase: OAU46_10410.
* D-Ribulose 5-phosphate <=> D-Xylulose 5-phosphate (R01529, EC 5.1.3.1). Catalysed by ribulose-phosphate 3-epimerase: rpe (OAU46_08455).
* 2-Polyprenyl-6-methoxy-1,4-benzoquinone <=> 2-Polyprenyl-3-methyl-6-methoxy-1,4-benzoquinone. 2-Polyprenyl-6-methoxy-1,4-benzoquinone + S-Adenosyl-L-methionine <=> 2-Polyprenyl-3-methyl-6-methoxy-1,4-benzoquinone + S-Adenosyl-L-homocysteine (R08774). Catalysed by demethylmenaquinone methyltransferase / 2-methoxy-6-polyprenyl-1,4-benzoquinol methylase: OAU46_02900.
* D-Fructose 6-phosphate <=> D-Fructose 1,6-bisphosphate. ATP + D-Fructose 6-phosphate <=> ADP + D-Fructose 1,6-bisphosphate (R00756, EC 2.7.1.11). Catalysed by ATP-dependent phosphofructokinase / diphosphate-dependent phosphofructokinase: OAU46_10215.
* D-Fructose 1,6-bisphosphate <=> Glycerone phosphate + D-Glyceraldehyde 3-phosphate (R01068, EC 4.1.2.13). Catalysed by fructose-bisphosphate aldolase, class II: fbaA (OAU46_05910).
* D-Glyceraldehyde 3-phosphate <=> Glycerone phosphate (R01015, EC 5.3.1.1). Catalysed by triosephosphate isomerase (TIM): tpiA (OAU46_08990).
* D-Glyceraldehyde 3-phosphate <=> 3-Phospho-D-glyceroyl phosphate. D-Glyceraldehyde 3-phosphate + Orthophosphate + NAD+ <=> 3-Phospho-D-glyceroyl phosphate + NADH + H+ (R01061, EC 1.2.1.12). Catalysed by glyceraldehyde 3-phosphate dehydrogenase (phosphorylating): gap (OAU46_09000).
* D-Glyceraldehyde 3-phosphate + D-Fructose 6-phosphate <=> D-Erythrose 4-phosphate + D-Xylulose 5-phosphate. D-Fructose 6-phosphate + D-Glyceraldehyde 3-phosphate <=> D-Erythrose 4-phosphate + D-Xylulose 5-phosphate (R01067, EC 2.2.1.1). Catalysed by transketolase: tkt (OAU46_08950).
* D-Glyceraldehyde 3-phosphate + Sedoheptulose 7-phosphate <=> D-Xylulose 5-phosphate + D-Ribose 5-phosphate. Sedoheptulose 7-phosphate + D-Glyceraldehyde 3-phosphate <=> D-Ribose 5-phosphate + D-Xylulose 5-phosphate (R01641, EC 2.2.1.1). Catalysed by transketolase: tkt.
* D-Ribose 5-phosphate <=> 5-Phospho-alpha-D-ribose 1-diphosphate. ATP + D-Ribose 5-phosphate <=> AMP + 5-Phospho-alpha-D-ribose 1-diphosphate (R01049, EC 2.7.6.1). Catalysed by ribose-phosphate pyrophosphokinase: OAU46_05615.
* D-Ribose 5-phosphate <=> D-Ribulose 5-phosphate (R01056, EC 5.3.1.6). Catalysed by ribose 5-phosphate isomerase B: OAU46_07350.
* D-Glyceraldehyde 3-phosphate + Sedoheptulose 7-phosphate <=> D-Erythrose 4-phosphate + D-Fructose 6-phosphate. Sedoheptulose 7-phosphate + D-Glyceraldehyde 3-phosphate <=> D-Erythrose 4-phosphate + D-Fructose 6-phosphate (R08575, EC 2.2.1.2). Catalysed by transaldolase: tal (OAU46_08955).
* D-Fructose 6-phosphate <=> D-Fructose 1,6-bisphosphate. D-Fructose 1,6-bisphosphate + H2O <=> D-Fructose 6-phosphate + Orthophosphate (R00762, EC 3.1.3.11). Catalysed by fructose-1,6-bisphosphatase II: glpX (OAU46_05915).
* D-Fructose 6-phosphate <=> D-Fructose 1,6-bisphosphate. Diphosphate + D-Fructose 6-phosphate <=> Orthophosphate + D-Fructose 1,6-bisphosphate (R00764, EC 2.7.1.90). Catalysed by ATP-dependent phosphofructokinase / diphosphate-dependent phosphofructokinase: OAU46_10215.
* 2-Oxoadipate <=> Glutaryl-CoA. 2-Oxoadipate + CoA + NAD+ <=> Glutaryl-CoA + CO2 + NADH + H+ (R01933, EC 1.2.1.-). Catalysed by dihydrolipoyl dehydrogenase: lpdA.
* Glutaryl-CoA <=> Crotonoyl-CoA. Glutaryl-CoA + Electron-transferring flavoprotein <=> Crotonoyl-CoA + Reduced electron-transferring flavoprotein + CO2 (R02488, EC 1.3.8.6). Catalysed by glutaryl-CoA dehydrogenase: OAU46_11870, OAU46_11945, OAU46_15465.
* Deacetylcephalosporin C <=> Cephalosporin C. Cephalosporin C + H2O <=> Deacetylcephalosporin C + Acetate (R03062, EC 3.1.1.41). Catalysed by cephalosporin-C deacetylase: OAU46_11640.
* Indole <=> L-Tryptophan. L-Serine + Indole <=> L-Tryptophan + H2O (R00674, EC 4.2.1.20). Catalysed by tryptophan synthase alpha chain: trpA; tryptophan synthase beta chain: trpB.
* Agmatine <=> N-Carbamoylputrescine. Agmatine + H2O <=> N-Carbamoylputrescine + Ammonia (R01416, EC 3.5.3.12). Catalysed by agmatine deiminase: OAU46_01900.
* Propanoyl-CoA <=> (S)-Methylmalonyl-CoA. ATP + Propanoyl-CoA + HCO3- <=> ADP + Orthophosphate + (S)-Methylmalonyl-CoA (R01859, EC 6.4.1.3). Catalysed by acetyl-CoA/propionyl-CoA/long-chain acyl-CoA carboxylase, biotin carboxylase, biotin carboxyl carrier protein: OAU46_11230; propionyl-CoA/long-chain acyl-CoA carboxylase carboxyl transferase subunit: OAU46_11195.
* Prephenate <=> 3-(4-Hydroxyphenyl)pyruvate. Prephenate + NAD+ <=> 3-(4-Hydroxyphenyl)pyruvate + CO2 + NADH + H+ (R01728, EC 1.3.1.12). Catalysed by prephenate dehydrogenase: OAU46_09700.
* Isocitrate <=> Oxalosuccinate. Isocitrate + NADP+ <=> Oxalosuccinate + NADPH + H+ (R01899, EC 1.1.1.42). Catalysed by isocitrate dehydrogenase: OAU46_11635.
* Oxalosuccinate <=> 2-Oxoglutarate. Oxalosuccinate <=> 2-Oxoglutarate + CO2 (R00268, EC 1.1.1.42). Catalysed by isocitrate dehydrogenase: OAU46_11635.
* (S)-Malate <=> Oxaloacetate. (S)-Malate + Quinone <=> Oxaloacetate + Hydroquinone (R00361, EC 1.1.5.4). Catalysed by malate dehydrogenase (quinone): OAU46_04270.
* (S)-Malate <=> Fumarate. (S)-Malate <=> Fumarate + H2O (R01082, EC 4.2.1.2). Catalysed by fumarate hydratase, class II: OAU46_05870.
* D-Glucose 1-phosphate <=> alpha-D-Glucose 6-phosphate (R00959, EC 5.4.2.2). Catalysed by phosphoglucomutase: pgm (OAU46_01120).
* alpha-D-Glucose 6-phosphate <=> beta-D-Glucose 6-phosphate (R02739, EC 5.3.1.9). Catalysed by glucose-6-phosphate isomerase: pgi (OAU46_00920), OAU46_08960.
* beta-D-Glucose 6-phosphate <=> D-Glucono-1,5-lactone 6-phosphate. beta-D-Glucose 6-phosphate + NADP+ <=> D-Glucono-1,5-lactone 6-phosphate + NADPH + H+ (R02736, EC 1.1.1.363, 1.1.1.49). Catalysed by glucose-6-phosphate 1-dehydrogenase: zwf (OAU46_08965).
* D-Glucono-1,5-lactone 6-phosphate <=> 6-Phospho-D-gluconate. D-Glucono-1,5-lactone 6-phosphate + H2O <=> 6-Phospho-D-gluconate (R02035, EC 3.1.1.31). Catalysed by 6-phosphogluconolactonase: pgl (OAU46_08975); 6-phosphogluconolactonase: OAU46_04175.
* 6-Phospho-D-gluconate <=> D-Ribulose 5-phosphate. 6-Phospho-D-gluconate + NADP+ <=> D-Ribulose 5-phosphate + CO2 + NADPH + H+ (R01528, EC 1.1.1.44). Catalysed by 6-phosphogluconate dehydrogenase: gndA (OAU46_05670).
* 6-Phospho-D-gluconate <=> D-Ribulose 5-phosphate. 6-Phospho-D-gluconate + NAD+ <=> D-Ribulose 5-phosphate + CO2 + NADH + H+ (R10221, EC 1.1.1.343). Catalysed by 6-phosphogluconate dehydrogenase: gndA.
* beta-D-Glucose 6-phosphate <=> D-Glucono-1,5-lactone 6-phosphate. beta-D-Glucose 6-phosphate + NAD+ <=> D-Glucono-1,5-lactone 6-phosphate + NADH + H+ (R10907, EC 1.1.1.363). Catalysed by glucose-6-phosphate 1-dehydrogenase: zwf.
* alpha-D-Glucose 6-phosphate <=> beta-D-Fructose 6-phosphate (R02740, EC 5.3.1.9). Catalysed by glucose-6-phosphate isomerase: pgi, OAU46_08960.
* alpha-D-Glucose 6-phosphate <=> D-Fructose 6-phosphate (R13199, EC 5.3.1.9). Catalysed by glucose-6-phosphate isomerase: pgi, OAU46_08960.
* D-Glucose 1-phosphate <=> D-Glucose 6-phosphate (R08639, EC 5.4.2.2). Catalysed by phosphoglucomutase: pgm.
* D-Glucose 6-phosphate <=> D-Glucose. ATP + D-Glucose <=> ADP + D-Glucose 6-phosphate (R00299, EC 2.7.1.2). Catalysed by glucokinase: OAU46_09395.
* D-Gluconic acid <=> 6-Phospho-D-gluconate. ATP + D-Gluconic acid <=> ADP + 6-Phospho-D-gluconate (R01737, EC 2.7.1.12). Catalysed by gluconokinase: OAU46_05675.
* D-Glucose 6-phosphate <=> D-Fructose 6-phosphate (R00771, EC 5.3.1.9). Catalysed by glucose-6-phosphate isomerase: pgi, OAU46_08960.
* 1D-myo-Inositol 3-phosphate <=> myo-Inositol. 1D-myo-Inositol 3-phosphate + H2O <=> myo-Inositol + Orthophosphate (R01187, EC 3.1.3.25). Catalysed by myo-inositol-1(or 4)-monophosphatase: OAU46_02960.
* Starch <=> D-Glucose 1-phosphate. Starch + Orthophosphate <=> Amylose + D-Glucose 1-phosphate (R02111, EC 2.4.1.1). Catalysed by glycogen phosphorylase: OAU46_09475; 4-alpha-glucanotransferase: malQ (OAU46_14680).
* alpha,alpha-Trehalose <=> D-Glucose. alpha,alpha-Trehalose + Orthophosphate <=> D-Glucose + beta-D-Glucose 1-phosphate (R02727, EC 2.4.1.64). Catalysed by alpha,alpha-trehalose phosphorylase: OAU46_04240.
* L-Homoserine <=> O-Succinyl-L-homoserine. Succinyl-CoA + L-Homoserine <=> CoA + O-Succinyl-L-homoserine (R01777, EC 2.3.1.46). Catalysed by homoserine O-acetyltransferase/O-succinyltransferase: OAU46_10765.
* O-Succinyl-L-homoserine <=> Succinate + L-Cystathionine. O-Succinyl-L-homoserine + L-Cysteine <=> L-Cystathionine + Succinate (R03260, EC 2.5.1.48). Catalysed by cystathionine gamma-synthase: OAU46_02050.
* Succinate <=> Succinyl-CoA. ATP + Succinate + CoA <=> ADP + Orthophosphate + Succinyl-CoA (R00405, EC 6.2.1.5). Catalysed by succinyl-CoA synthetase alpha subunit: sucD (OAU46_11830); succinyl-CoA synthetase beta subunit: sucC (OAU46_11835).
* Succinate <=> Fumarate. Quinone + Succinate <=> Hydroquinone + Fumarate (R02164, EC 1.3.5.1). Catalysed by succinate dehydrogenase flavoprotein subunit: sdhA (OAU46_11390); succinate dehydrogenase iron-sulfur subunit: OAU46_11395; succinate dehydrogenase cytochrome b subunit: sdhC (OAU46_11380); succinate dehydrogenase membrane anchor subunit: OAU46_11385.
* L-Threonine <=> Glycine. L-Threonine <=> Glycine + Acetaldehyde (R00751, EC 4.1.2.48). Catalysed by threonine aldolase: OAU46_12985.
* L-Threonine <=> 2-Oxobutanoate. L-Threonine <=> 2-Oxobutanoate + Ammonia (R00996, EC 4.3.1.19). Catalysed by threonine dehydratase: ilvA.
* Penicillin <=> 6-Aminopenicillanate. Penicillin + H2O <=> Carboxylate + 6-Aminopenicillanate (R02170, EC 3.5.1.11). Catalysed by penicillin G amidase: OAU46_14300.
* Penicillin <=> Penicilloic acid. Penicillin + H2O <=> Penicilloic acid (R06363, EC 3.5.2.6). Catalysed by beta-lactamase class A: OAU46_00390.
* Fe-coproporphyrin III <=> Coproporphyrin III. Fe-coproporphyrin III + 2 H+ <=> Coproporphyrin III + Fe2+ (R11329, EC 4.99.1.9). Catalysed by protoporphyrin/coproporphyrin ferrochelatase: OAU46_05470.
* Aminofructose 6-phosphate <=> Iminoerythrose 4-phosphate. Aminofructose 6-phosphate + D-Ribose 5-phosphate <=> Iminoerythrose 4-phosphate + Sedoheptulose 7-phosphate (R06590, EC 2.2.1.1). Catalysed by transketolase: tkt.
* AMP <=> ADP. ATP + AMP <=> 2 ADP (R00127, EC 2.7.4.3). Catalysed by adenylate kinase: OAU46_12600.
* IMP <=> 1-(5'-Phosphoribosyl)-5-formamido-4-imidazolecarboxamide. IMP + H2O <=> 1-(5'-Phosphoribosyl)-5-formamido-4-imidazolecarboxamide (R01127, EC 3.5.4.10). Catalysed by phosphoribosylaminoimidazolecarboxamide formyltransferase / IMP cyclohydrolase: purH (OAU46_11745).
* IMP <=> Xanthosine 5'-phosphate. IMP + NAD+ + H2O <=> Xanthosine 5'-phosphate + NADH + H+ (R01130, EC 1.1.1.205). Catalysed by IMP dehydrogenase: OAU46_12165, guaB (OAU46_12175).
* Xanthosine 5'-phosphate <=> Xanthine. Xanthosine 5'-phosphate + Diphosphate <=> Xanthine + 5-Phospho-alpha-D-ribose 1-diphosphate (R02142, EC 2.4.2.8). Catalysed by hypoxanthine phosphoribosyltransferase: hpt (OAU46_13575).
* Xanthosine 5'-phosphate <=> Xanthosine. Xanthosine 5'-phosphate + H2O <=> Xanthosine + Orthophosphate (R02719, EC 3.1.3.5). Catalysed by 5'-nucleotidase: OAU46_00355.
* Xanthosine <=> Xanthine. Xanthosine + Orthophosphate <=> Xanthine + alpha-D-Ribose 1-phosphate (R02297, EC 2.4.2.1). Catalysed by purine-nucleoside phosphorylase: OAU46_11250.
* Sulfate <=> Adenylyl sulfate. ATP + Sulfate <=> Diphosphate + Adenylyl sulfate (R00529, EC 2.7.7.4). Catalysed by sulfate adenylyltransferase subunit 1: OAU46_00090; sulfate adenylyltransferase subunit 2: cysD (OAU46_00095).
* (S)-Lactate <=> Pyruvate. (S)-Lactate + NAD+ <=> Pyruvate + NADH + H+ (R00703, EC 1.1.1.27). Catalysed by L-lactate dehydrogenase: OAU46_13425.
* 5-Phosphoribosylamine <=> 5-Phospho-alpha-D-ribose 1-diphosphate. 5-Phosphoribosylamine + Diphosphate + L-Glutamate <=> L-Glutamine + 5-Phospho-alpha-D-ribose 1-diphosphate + H2O (R01072, EC 2.4.2.14). Catalysed by amidophosphoribosyltransferase: purF (OAU46_13975).
* L-Leucine <=> 4-Methyl-2-oxopentanoate. L-Leucine + H2O + NAD+ <=> 4-Methyl-2-oxopentanoate + Ammonia + NADH + H+ (R01088, EC 1.4.1.9). Catalysed by leucine dehydrogenase: OAU46_05180.
* L-Leucine <=> 4-Methyl-2-oxopentanoate. L-Leucine + 2-Oxoglutarate <=> 4-Methyl-2-oxopentanoate + L-Glutamate (R01090, EC 2.6.1.42). Catalysed by branched-chain amino acid aminotransferase: OAU46_06705.
* Butanoyl-CoA <=> Crotonoyl-CoA. Butanoyl-CoA + FAD <=> FADH2 + Crotonoyl-CoA (R01175, EC 1.3.3.6, 1.3.8.7). Catalysed by acyl-CoA oxidase: OAU46_13810; acyl-CoA dehydrogenase: OAU46_11890, OAU46_13885.
* beta-D-Glucose <=> beta-D-Glucose 6-phosphate. ATP + beta-D-Glucose <=> ADP + beta-D-Glucose 6-phosphate (R01600, EC 2.7.1.2). Catalysed by glucokinase: OAU46_09395.
* beta-D-Glucose <=> beta-D-Glucose 6-phosphate. Polyphosphate + beta-D-Glucose <=> Polyphosphate + beta-D-Glucose 6-phosphate (R02187, EC 2.7.1.63). Catalysed by polyphosphate glucokinase: OAU46_07900.
* Apo-[acyl-carrier protein] <=> Acyl-carrier protein. CoA + Apo-[acyl-carrier protein] <=> Adenosine 3',5'-bisphosphate + Acyl-carrier protein (R01625, EC 2.7.8.7). Catalysed by holo-[acyl-carrier protein] synthase: OAU46_12285.
* alpha-D-Glucose <=> alpha-D-Glucose 6-phosphate. ATP + alpha-D-Glucose <=> ADP + alpha-D-Glucose 6-phosphate (R01786, EC 2.7.1.2). Catalysed by glucokinase: OAU46_09395.
* alpha-D-Glucose <=> alpha-D-Glucose 6-phosphate. Polyphosphate + alpha-D-Glucose <=> Polyphosphate + alpha-D-Glucose 6-phosphate (R02189, EC 2.7.1.63). Catalysed by polyphosphate glucokinase: OAU46_07900.
* N-Acetylornithine <=> N-Acetyl-L-glutamate 5-semialdehyde. N-Acetylornithine + 2-Oxoglutarate <=> N-Acetyl-L-glutamate 5-semialdehyde + L-Glutamate (R02283, EC 2.6.1.11). Catalysed by acetylornithine/N-succinyldiaminopimelate aminotransferase: OAU46_09825.
* Prunasin <=> Mandelonitrile. Prunasin + H2O <=> Mandelonitrile + D-Glucose (R02558, EC 3.2.1.21). Catalysed by beta-glucosidase: OAU46_01015, OAU46_04730, OAU46_13820, OAU46_15255; beta-glucosidase: OAU46_02115, OAU46_02570, OAU46_03540, OAU46_07640, OAU46_14070, OAU46_15270.
* Prunasin <=> Amygdalin. Prunasin + D-Glucose <=> Amygdalin + H2O (R02985, EC 3.2.1.21). Catalysed by beta-glucosidase: OAU46_01015, OAU46_04730, OAU46_13820, OAU46_15255; beta-glucosidase: OAU46_02115, OAU46_02570, OAU46_03540, OAU46_07640, OAU46_14070, OAU46_15270.
* (S)-3-Hydroxybutanoyl-CoA <=> Crotonoyl-CoA. (S)-3-Hydroxybutanoyl-CoA <=> Crotonoyl-CoA + H2O (R03026, EC 4.2.1.17). Catalysed by enoyl-CoA hydratase: OAU46_00770.
* (S)-2-Methylbutanoyl-CoA <=> 2-Methylbut-2-enoyl-CoA. (S)-2-Methylbutanoyl-CoA + Acceptor <=> 2-Methylbut-2-enoyl-CoA + Reduced acceptor (R03172, EC 1.3.8.5, 1.3.8.7). Catalysed by acyl-CoA dehydrogenase: OAU46_11890, OAU46_13885; short-chain 2-methylacyl-CoA dehydrogenase: OAU46_08770.
* Links (S)-2-Methylbutanoyl-CoA and CoA. (S)-2-Methylbutanoyl-CoA + Enzyme N6-(dihydrolipoyl)lysine <=> CoA + [Dihydrolipoyllysine-residue (2-methylpropanoyl)transferase] S-(2-methylbutanoyl)dihydrolipoyllysine (R03174, EC 2.3.1.168). Catalysed by 2-oxoisovalerate dehydrogenase E2 component (dihydrolipoyl transacylase): OAU46_08790, OAU46_14900.
* 5-Phosphoribosylamine <=> 5'-Phosphoribosylglycinamide. ATP + 5-Phosphoribosylamine + Glycine <=> ADP + Orthophosphate + 5'-Phosphoribosylglycinamide (R04144, EC 6.3.4.13). Catalysed by phosphoribosylamine---glycine ligase: purD (OAU46_14010).
* 5'-Phosphoribosylglycinamide <=> 5'-Phosphoribosyl-N-formylglycinamide. 10-Formyltetrahydrofolate + 5'-Phosphoribosylglycinamide <=> Tetrahydrofolate + 5'-Phosphoribosyl-N-formylglycinamide (R04325, EC 2.1.2.2). Catalysed by phosphoribosylglycinamide formyltransferase 1: purN (OAU46_11750).
* 5'-Phosphoribosyl-N-formylglycinamide <=> 2-(Formamido)-N1-(5'-phosphoribosyl)acetamidine. ATP + 5'-Phosphoribosyl-N-formylglycinamide + L-Glutamine + H2O <=> ADP + Orthophosphate + 2-(Formamido)-N1-(5'-phosphoribosyl)acetamidine + L-Glutamate (R04463, EC 6.3.5.3). Catalysed by phosphoribosylformylglycinamidine synthase subunit PurS: purS (OAU46_14095); phosphoribosylformylglycinamidine synthase subunit PurQ / glutaminase: purQ; phosphoribosylformylglycinamidine synthase subunit PurL: purL (OAU46_14190).
* 2-(Formamido)-N1-(5'-phosphoribosyl)acetamidine <=> Aminoimidazole ribotide. ATP + 2-(Formamido)-N1-(5'-phosphoribosyl)acetamidine <=> ADP + Orthophosphate + Aminoimidazole ribotide (R04208, EC 6.3.3.1). Catalysed by phosphoribosylformylglycinamidine cyclo-ligase: purM (OAU46_13980).
* Aminoimidazole ribotide <=> 5-Carboxyamino-1-(5-phospho-D-ribosyl)imidazole. ATP + Aminoimidazole ribotide + HCO3- <=> ADP + Orthophosphate + 5-Carboxyamino-1-(5-phospho-D-ribosyl)imidazole (R07404, EC 6.3.4.18). Catalysed by 5-(carboxyamino)imidazole ribonucleotide synthase: OAU46_11175.
* 5-Carboxyamino-1-(5-phospho-D-ribosyl)imidazole <=> 1-(5-Phospho-D-ribosyl)-5-amino-4-imidazolecarboxylate (R07405, EC 5.4.99.18). Catalysed by 5-(carboxyamino)imidazole ribonucleotide mutase: purE (OAU46_11170).
* 1-(5-Phospho-D-ribosyl)-5-amino-4-imidazolecarboxylate <=> 1-(5'-Phosphoribosyl)-5-amino-4-(N-succinocarboxamide)-imidazole. ATP + 1-(5-Phospho-D-ribosyl)-5-amino-4-imidazolecarboxylate + L-Aspartate <=> ADP + Orthophosphate + 1-(5'-Phosphoribosyl)-5-amino-4-(N-succinocarboxamide)-imidazole (R04591, EC 6.3.2.6). Catalysed by phosphoribosylaminoimidazole-succinocarboxamide synthase: OAU46_14050.
* 1-(5'-Phosphoribosyl)-5-amino-4-(N-succinocarboxamide)-imidazole <=> 1-(5'-Phosphoribosyl)-5-amino-4-imidazolecarboxamide. 1-(5'-Phosphoribosyl)-5-amino-4-(N-succinocarboxamide)-imidazole <=> Fumarate + 1-(5'-Phosphoribosyl)-5-amino-4-imidazolecarboxamide (R04559, EC 4.3.2.2). Catalysed by adenylosuccinate lyase: purB (OAU46_14860).
* 1-(5'-Phosphoribosyl)-5-amino-4-imidazolecarboxamide <=> 1-(5'-Phosphoribosyl)-5-formamido-4-imidazolecarboxamide. 10-Formyltetrahydrofolate + 1-(5'-Phosphoribosyl)-5-amino-4-imidazolecarboxamide <=> Tetrahydrofolate + 1-(5'-Phosphoribosyl)-5-formamido-4-imidazolecarboxamide (R04560, EC 2.1.2.3). Catalysed by phosphoribosylaminoimidazolecarboxamide formyltransferase / IMP cyclohydrolase: purH.
* (2S,3S)-3-Hydroxy-2-methylbutanoyl-CoA <=> 2-Methylbut-2-enoyl-CoA. (2S,3S)-3-Hydroxy-2-methylbutanoyl-CoA <=> 2-Methylbut-2-enoyl-CoA + H2O (R04204, EC 4.2.1.17). Catalysed by enoyl-CoA hydratase: OAU46_00770.
* 2-Octaprenyl-6-methoxy-1,4-benzoquinone <=> 2-Octaprenyl-3-methyl-6-methoxy-1,4-benzoquinone. 2-Octaprenyl-6-methoxy-1,4-benzoquinone + S-Adenosyl-L-methionine <=> 2-Octaprenyl-3-methyl-6-methoxy-1,4-benzoquinone + S-Adenosyl-L-homocysteine (R04990). Catalysed by demethylmenaquinone methyltransferase / 2-methoxy-6-polyprenyl-1,4-benzoquinol methylase: OAU46_02900.
* Very-long-chain acyl-CoA <=> Very-long-chain alpha-carboxyacyl-CoA. ATP + Very-long-chain acyl-CoA + HCO3- <=> ADP + Orthophosphate + Very-long-chain alpha-carboxyacyl-CoA (R13256, EC 6.4.1.-). Catalysed by acetyl-CoA/propionyl-CoA/long-chain acyl-CoA carboxylase, biotin carboxylase, biotin carboxyl carrier protein: OAU46_11230; propionyl-CoA/long-chain acyl-CoA carboxylase carboxyl transferase subunit: OAU46_11195.
* Links Sinigrin and Sinigrin-6-phosphate. Sinigrin + Protein N(pi)-phospho-L-histidine <=> Sinigrin-6-phosphate + Protein histidine (R13791, EC 2.7.1.-). Catalysed by beta-glucoside PTS system EIICBA component: OAU46_00670, OAU46_02495.
* UDP-glucose <=> D-Glucose 1-phosphate. UTP + D-Glucose 1-phosphate <=> Diphosphate + UDP-glucose (R00289, EC 2.7.7.9). Catalysed by UTP--glucose-1-phosphate uridylyltransferase: galU (OAU46_05140).
* Sucrose <=> D-Fructose. Sucrose + H2O <=> D-Fructose + D-Glucose (R00801, EC 3.2.1.20). Catalysed by alpha-glucosidase: OAU46_01160, OAU46_14145.
* UDP-glucose <=> alpha,alpha'-Trehalose 6-phosphate. UDP-glucose + alpha-D-Glucose 6-phosphate <=> UDP + alpha,alpha'-Trehalose 6-phosphate (R02737, EC 2.4.1.15). Catalysed by trehalose 6-phosphate synthase: OAU46_06620.
* alpha,alpha'-Trehalose 6-phosphate <=> alpha,alpha-Trehalose. alpha,alpha'-Trehalose 6-phosphate + H2O <=> alpha,alpha-Trehalose + Orthophosphate (R02778, EC 3.1.3.12). Catalysed by trehalose 6-phosphate phosphatase: otsB (OAU46_06625).
* (S)-3-Methyl-2-oxopentanoic acid + Enzyme N6-(lipoyl)lysine <=> [Dihydrolipoyllysine-residue (2-methylpropanoyl)transferase] S-(2-methylbutanoyl)dihydrolipoyllysine + CO2 (R04225, EC 1.2.4.4). Catalysed by 2-oxoisovalerate dehydrogenase E1 component subunit alpha: pdhA (OAU46_08800), OAU46_14890; 2-oxoisovalerate dehydrogenase E1 component subunit beta: OAU46_08795, OAU46_14895.
* Enzyme N6-(dihydrolipoyl)lysine + NAD+ <=> Enzyme N6-(lipoyl)lysine + NADH + H+ (R07618, EC 1.8.1.4). Catalysed by dihydrolipoyl dehydrogenase: lpdA.
* Sinigrin-6-phosphate + H2O <=> Allyl isothiocyanate + Sulfate + D-Glucose 6-phosphate (R13792, EC 3.2.1.86). Catalysed by 6-phospho-beta-glucosidase: OAU46_00665.

Modules complete in this genome:
* Valine/isoleucine biosynthesis, pyruvate => valine / 2-oxobutanoate => isoleucine (M00019)
* Cysteine biosynthesis, serine => cysteine (M00021)
* C10-C20 isoprenoid biosynthesis, bacteria (M00364)
* C10-C20 isoprenoid biosynthesis, archaea (M00365)
* Histidine biosynthesis, PRPP => histidine (M00026)
* Glyoxylate cycle (M00012)
* Threonine biosynthesis, aspartate => homoserine => threonine (M00018)
* C5 isoprenoid biosynthesis, non-mevalonate pathway (M00096)
* Leucine biosynthesis, 2-oxoisovalerate => 2-oxoisocaproate (M00432)
* dTDP-L-Rha biosynthesis, Glc-1P => dTDP-L-Rha (M00793)
* Ornithine-ammonia cycle (M00978)

Related pathways:
* Glycolysis / Gluconeogenesis; Citrate cycle (TCA cycle); Pentose phosphate pathway; Ascorbate and aldarate metabolism; Ubiquinone and other terpenoid-quinone biosynthesis; Arginine biosynthesis; Purine metabolism; Alanine, aspartate and glutamate metabolism; Glycine, serine and threonine metabolism; Monobactam biosynthesis; Cysteine and methionine metabolism; Valine, leucine and isoleucine degradation; Valine, leucine and isoleucine biosynthesis; Lysine biosynthesis; Penicillin and cephalosporin biosynthesis; Carbapenem biosynthesis; Histidine metabolism; Tryptophan metabolism; Phenylalanine, tyrosine and tryptophan biosynthesis; Novobiocin biosynthesis; Cyanoamino acid metabolism; Starch and sucrose metabolism; Streptomycin biosynthesis; Polyketide sugar unit biosynthesis; Acarbose and validamycin biosynthesis; Glycerophospholipid metabolism; alpha-Linolenic acid metabolism; Glyoxylate and dicarboxylate metabolism; Butanoate metabolism; Riboflavin metabolism; Pantothenate and CoA biosynthesis; Porphyrin metabolism; Terpenoid backbone biosynthesis; Biosynthesis of various plant secondary metabolites
